Model Exported from COBRA Toolbox (emilpaulitz/PCM): Inositol phosphate metabolism
Organism: Arabidopsis thaliana
4 reactions and 4 genes.

- Glyceraldehyde 3-phosphate <=> Dihydroxyacetone phosphate in the chloroplast. D-glyceraldehyde-3-phosphate aldose-ketose-isomerase (EC 5.3.1.1), encoded by LOC115704378 or lcl_NC_044370.1_prot_XP_030487452.1_1553. Rhea 18585, 18586; KEGG R01015; MetaNetX MNXR146574.
- D-Glucose 6-phosphate => 1D-myo-Inositol 3-phosphate in the chloroplast. 1D-myo-inositol-3-phosphate lyase (isomerizing) (EC 5.5.1.4), no gene assigned. Rhea 10716, 10717; KEGG R07324; MetaNetX MNXR195410.
- H2O, water + 1D-myo-Inositol 3-phosphate => Orthophosphate + 2 H+, proton + myo-Inositol in the chloroplast. 1D-myo-inositol 3-phosphate phosphohydrolase (EC 3.1.3.25), encoded by IMPL1 or IMPL2. Rhea 30739, 30740; KEGG R01187; MetaNetX MNXR195409. Imported from aragem model, gpr from Uniprot
- Adenosine 5-triphosphate + H+, proton + myo-Inositol => Adenosine 5-diphosphate + 1D-myo-Inositol 3-phosphate in the chloroplast. ATP:1D-myo-inositol 3-phosphotransferase; (EC 2.7.1.64), encoded by unknown gene. Rhea 21804, 21805; KEGG R07279; MetaNetX MNXR110962. Evidence and GPR from Uniprot or BRENDA

Genes: LOC115704378, lcl_NC_044370.1_prot_XP_030487452.1_1553, IMPL1, IMPL2